AGORA2 Bacillus cereus BAG6O 1: Transport, extracellular (part 1 of 2)
Organism: Bacillus cereus BAG6O 1
195 reactions and 255 genes.

1. 2-Hydroxyphenylacetate transport in via proton symport reversible (2HYOXPLACt2r)
   2-Hydroxyphenylacetate [extracellular space] + H+ [extracellular space] ⇌ 2-Hydroxyphenylacetate [cytosol] + H+ [cytosol]

2. 2-Oxobutanoate transport via proton symport, reversible (2OBUTt2r)
   2-Oxobutanoate [extracellular space] + H+ [extracellular space] ⇌ 2-Oxobutanoate [cytosol] + H+ [cytosol]

3. 5-aminosalicylic acid permease (5ASAp)
   5-Aminosalicylic Acid (Mesalamine) [extracellular space] ⇌ 5-Aminosalicylic Acid (Mesalamine) [cytosol]

4. 5-Fluorouracil transport via Faciliated Diffusion (5FURAt)
   5-Fluorouracil [extracellular space] ⇌ 5-Fluorouracil [cytosol]
   Genes: 1053192.3.1034.peg

5. Transport of 4-Aminobutyrate  via Proton Symport, Reversible (ABUTt2r)
   4-Aminobutanoate [extracellular space] + H+ [extracellular space] ⇌ 4-Aminobutanoate [cytosol] + H+ [cytosol]
   Genes: IEK_RS09140
   MetaNetX MNXR94994

6. N-Acetyl-5-Aminosalicylic Acid permease (AC5ASAp)
   N-Acetyl-5-Aminosalicylic Acid [cytosol] ⇌ N-Acetyl-5-Aminosalicylic Acid [extracellular space]

7. Acetoacetate Transport via Proton Symport (ACACt2)
   Acetoacetate [extracellular space] + H+ [extracellular space] ⇌ Acetoacetate [cytosol] + H+ [cytosol]
   Genes: IEK_RS11270
   MetaNetX MNXR95207

8. Acetaldehyde Reversible Transport (ACALDt)
   Acetaldehyde [extracellular space] ⇌ Acetaldehyde [cytosol]
   MetaNetX MNXR95212

9. N-Acetyl-D-glucosamine transport via PEP:Pyr PTS (ACGApts), EC 2.7.1.69
   N-acetyl-D-glucosamine [extracellular space] + Phosphoenolpyruvate [cytosol] → N-acetyl-D-glucosamine 6-phosphate(2-) [cytosol] + Pyruvate [cytosol]
   Genes: (IEK_RS07445 or IEK_RS24340) and unknown gene and IEK_RS07455 and (IEK_RS07445 or IEK_RS24340)
   MetaNetX MNXR81468

10. Transport of Pyruvate Reversible via Proton Symport (PYRt2r)
   H+ [extracellular space] + Pyruvate [extracellular space] ⇌ H+ [cytosol] + Pyruvate [cytosol]

11. N-Acetylisoniazid permease (ACISNZDp)
   N-Acetylisoniazid [cytosol] ⇌ N-Acetylisoniazid [extracellular space]

12. R acetoin diffusion (ACTNdiff)
   (R)-Acetoin [extracellular space] ⇌ (R)-Acetoin [cytosol]

13. acetate transporter (ACtr)
   Acetate [extracellular space] ⇌ Acetate [cytosol]

14. Adenosine Transport Cnt3 (ADNCNT3tc)
   Adenosine [extracellular space] + H+ [extracellular space] ⇌ Adenosine [cytosol] + H+ [cytosol]
   MetaNetX MNXR491

15. Adenosylcobalamin transport via ABC system (ADOCBLabc)
   Adenosylcobalamin [extracellular space] + ATP [cytosol] + H2O [cytosol] → Adenosylcobalamin [cytosol] + ADP [cytosol] + H+ [cytosol] + phosphate [cytosol]
   Genes: 1053192.3.1154_54.peg
   MetaNetX MNXR79875

16. 2-oxoglutarate reversible transport via symport (AKGt2r)
   2-Oxoglutarate [extracellular space] + H+ [extracellular space] ⇌ 2-Oxoglutarate [cytosol] + H+ [cytosol]
   Genes: WP_014990684.1 or IEK_RS26410
   MetaNetX MNXR599

17. L-alanyl-L-aspartate transport via ABC system (ALAASPabc)
   L-alanyl-L-aspartate [extracellular space] + ATP [cytosol] + H2O [cytosol] → ADP [cytosol] + L-alanyl-L-aspartate [cytosol] + H+ [cytosol] + phosphate [cytosol]
   Genes: (IEK_RS22300 or IEK_RS25510 or IEK_RS21105 or IEK_RS25680) or (IEK_RS16240 or IEK_RS22735 or IEK_RS25520 or IEK_RS22310 or IEK_RS25690 or IEK_RS21115 or IEK_RS15710) or (IEK_RS22305 or IEK_RS25515 or IEK_RS25685 or IEK_RS21110) or (IEK_RS21125 or IEK_RS13120 or IEK_RS21095 or IEK_RS25655 or IEK_RS17165 or IEK_RS09930 or IEK_RS25530 or IEK_RS09935 or IEK_RS25675 or IEK_RS09940 or IEK_RS13285 or IEK_RS18080 or IEK_RS22535 or IEK_RS25650 or IEK_RS22320)
   MetaNetX MNXR66728

18. L-alanyl-L-glutamine transport via ABC system (ALAGLNabc)
   L-alanyl-L-glutamine [extracellular space] + ATP [cytosol] + H2O [cytosol] → ADP [cytosol] + L-alanyl-L-glutamine [cytosol] + H+ [cytosol] + phosphate [cytosol]
   Genes: (IEK_RS25510 or IEK_RS22300 or IEK_RS21105 or IEK_RS25680) or (IEK_RS16240 or IEK_RS22735 or IEK_RS25520 or IEK_RS25690 or IEK_RS21115 or IEK_RS22310 or IEK_RS15710) or (IEK_RS25515 or IEK_RS25685 or IEK_RS21110 or IEK_RS22305) or (IEK_RS17165 or IEK_RS21095 or IEK_RS25655 or IEK_RS13120 or IEK_RS21125 or IEK_RS22535 or IEK_RS25650 or IEK_RS22320 or IEK_RS09935 or IEK_RS25675 or IEK_RS09940 or IEK_RS13285 or IEK_RS18080 or IEK_RS25530 or IEK_RS09930)
   MetaNetX MNXR66733

19. L-alanyl-L-glutamate transport via ABC system (ALAGLUabc)
   L-alanyl-L-glutamate [extracellular space] + ATP [cytosol] + H2O [cytosol] → ADP [cytosol] + L-alanyl-L-glutamate [cytosol] + H+ [cytosol] + phosphate [cytosol]
   Genes: (IEK_RS25510 or IEK_RS22300 or IEK_RS21105 or IEK_RS25680) or (IEK_RS16240 or IEK_RS22735 or IEK_RS25520 or IEK_RS25690 or IEK_RS21115 or IEK_RS22310 or IEK_RS15710) or (IEK_RS25515 or IEK_RS25685 or IEK_RS21110 or IEK_RS22305) or (IEK_RS13120 or IEK_RS21125 or IEK_RS25655 or IEK_RS21095 or IEK_RS17165 or IEK_RS09930 or IEK_RS25530 or IEK_RS13285 or IEK_RS18080 or IEK_RS09940 or IEK_RS25675 or IEK_RS09935 or IEK_RS25650 or IEK_RS22320 or IEK_RS22535)
   MetaNetX MNXR27782

20. L-alanylglycine transport via ABC system (ALAGLYabc)
   L-alanylglycine [extracellular space] + ATP [cytosol] + H2O [cytosol] → ADP [cytosol] + L-alanylglycine [cytosol] + H+ [cytosol] + phosphate [cytosol]
   Genes: (IEK_RS25680 or IEK_RS21105 or IEK_RS22300 or IEK_RS25510) or (IEK_RS25690 or IEK_RS21115 or IEK_RS22310 or IEK_RS15710 or IEK_RS16240 or IEK_RS22735 or IEK_RS25520) or (IEK_RS22305 or IEK_RS21110 or IEK_RS25685 or IEK_RS25515) or (IEK_RS18080 or IEK_RS13285 or IEK_RS09935 or IEK_RS25675 or IEK_RS09940 or IEK_RS25650 or IEK_RS22320 or IEK_RS22535 or IEK_RS09930 or IEK_RS25530 or IEK_RS25655 or IEK_RS21095 or IEK_RS17165 or IEK_RS21125 or IEK_RS13120)
   MetaNetX MNXR66734

21. L-alanyl-L-histidine transport via ABC system (ALAHISabc)
   L-alanyl-L-histidine [extracellular space] + ATP [cytosol] + H2O [cytosol] → ADP [cytosol] + L-alanyl-L-histidine [cytosol] + H+ [cytosol] + phosphate [cytosol]
   Genes: (IEK_RS22300 or IEK_RS25510 or IEK_RS25680 or IEK_RS21105) or (IEK_RS16240 or IEK_RS25520 or IEK_RS22735 or IEK_RS25690 or IEK_RS22310 or IEK_RS21115 or IEK_RS15710) or (IEK_RS22305 or IEK_RS21110 or IEK_RS25515 or IEK_RS25685) or (IEK_RS18080 or IEK_RS13285 or IEK_RS09935 or IEK_RS25675 or IEK_RS09940 or IEK_RS25650 or IEK_RS22320 or IEK_RS22535 or IEK_RS09930 or IEK_RS25530 or IEK_RS25655 or IEK_RS21095 or IEK_RS17165 or IEK_RS21125 or IEK_RS13120)
   MetaNetX MNXR66735

22. L-alanyl-L-leucine transport via ABC system (ALALEUabc)
   L-alanyl-L-leucine [extracellular space] + ATP [cytosol] + H2O [cytosol] → ADP [cytosol] + L-alanyl-L-leucine [cytosol] + H+ [cytosol] + phosphate [cytosol]
   Genes: (IEK_RS25680 or IEK_RS21105 or IEK_RS25510 or IEK_RS22300) or (IEK_RS16240 or IEK_RS22735 or IEK_RS25520 or IEK_RS25690 or IEK_RS22310 or IEK_RS21115 or IEK_RS15710) or (IEK_RS22305 or IEK_RS25515 or IEK_RS25685 or IEK_RS21110) or (IEK_RS13120 or IEK_RS21125 or IEK_RS17165 or IEK_RS21095 or IEK_RS25655 or IEK_RS25530 or IEK_RS09930 or IEK_RS22535 or IEK_RS22320 or IEK_RS25650 or IEK_RS25675 or IEK_RS09935 or IEK_RS09940 or IEK_RS13285 or IEK_RS18080)
   MetaNetX MNXR66736

23. Transport of Alanine via Pat4 (ALAPAT4te)
   L-alanine [extracellular space] ⇌ L-alanine [cytosol]
   Genes: 1053192.3.4745.peg

24. L-alanyl-L-threonine transport via ABC system (ALATHRabc)
   L-alanyl-L-threonine [extracellular space] + ATP [cytosol] + H2O [cytosol] → ADP [cytosol] + L-alanyl-L-threonine [cytosol] + H+ [cytosol] + phosphate [cytosol]
   Genes: (IEK_RS25680 or IEK_RS21105 or IEK_RS22300 or IEK_RS25510) or (IEK_RS25520 or IEK_RS22735 or IEK_RS16240 or IEK_RS15710 or IEK_RS21115 or IEK_RS25690 or IEK_RS22310) or (IEK_RS21110 or IEK_RS25515 or IEK_RS25685 or IEK_RS22305) or (IEK_RS25655 or IEK_RS21095 or IEK_RS17165 or IEK_RS21125 or IEK_RS13120 or IEK_RS13285 or IEK_RS18080 or IEK_RS09940 or IEK_RS25675 or IEK_RS09935 or IEK_RS25650 or IEK_RS22320 or IEK_RS22535 or IEK_RS09930 or IEK_RS25530)
   MetaNetX MNXR79909

25. Alanine-Sodium Symporter (ALAt4)
   L-alanine [extracellular space] + Sodium [extracellular space] → L-alanine [cytosol] + Sodium [cytosol]
   Genes: IEK_RS13385 or IEK_RS02435 or IEK_RS23570 or IEK_RS02485 or IEK_RS02430
   MetaNetX MNXR95692

26. arbutin transport via PEP:Pyr PTS (ARBTpts)
   Arbutin [extracellular space] + Phosphoenolpyruvate [cytosol] → Arbutin 6-phosphate [cytosol] + Pyruvate [cytosol]
   Genes: (IEK_RS26780 or IEK_RS22035) and IEK_RS07455 and unknown gene and (IEK_RS26780 or IEK_RS22035) and (IEK_RS26780 or IEK_RS22035)
   MetaNetX MNXR27756

27. L-arabinose transport via ABC system (ARBabc), EC 3.6.3.17
   L-arabinose [extracellular space] + ATP [cytosol] + H2O [cytosol] → ADP [cytosol] + L-arabinose [cytosol] + H+ [cytosol] + phosphate [cytosol]
   Genes: IEK_RS12530
   MetaNetX MNXR774

28. L-arginine transport via ABC system (ARGabc), EC 3.6.3.21
   L-arginine [extracellular space] + ATP [cytosol] + H2O [cytosol] → ADP [cytosol] + L-arginine [cytosol] + H+ [cytosol] + phosphate [cytosol]
   Genes: 1053192.3.1395_28.peg
   MetaNetX MNXR785

29. Y+Lat2 Utilized Transport (r1667)
   L-arginine [extracellular space] + Ornithine [cytosol] ⇌ L-arginine [cytosol] + Ornithine [extracellular space]
   Genes: 1053192.3.3293.peg or 1053192.3.5013.peg
   MetaNetX MNXR30738

30. L arginine transport in via proton symport (ARGt2)
   L-arginine [extracellular space] + H+ [extracellular space] → L-arginine [cytosol] + H+ [cytosol]
   Genes: IEK_RS23260 or IEK_RS24370 or IEK_RS23540 or IEK_RS12560
   MetaNetX MNXR786

31. arsenobetaine transport in via ABC system (ARSENBabc)
   Arsenobetaine [extracellular space] + ATP [cytosol] + H2O [cytosol] → ADP [cytosol] + Arsenobetaine [cytosol] + H+ [cytosol] + phosphate [cytosol]
   Genes: (IEK_RS16165 or IEK_RS13605) and (IEK_RS13595 or IEK_RS16165) and (IEK_RS16170 or IEK_RS13600)
   MetaNetX MNXR79898

32. arsenobetaine transport in via proton symport (ARSENBt2)
   Arsenobetaine [extracellular space] + H+ [extracellular space] ⇌ Arsenobetaine [cytosol] + H+ [cytosol]
   Genes: IEK_RS01700
   MetaNetX MNXR79899

33. L-asparagine reversible transport via proton symport (ASNt2r)
   L-asparagine [extracellular space] + H+ [extracellular space] ⇌ L-asparagine [cytosol] + H+ [cytosol]
   MetaNetX MNXR849

34. arsenite transport via diffusion (ASO3t)
   arsenite [extracellular space] ⇌ arsenite [cytosol]
   Genes: IEK_RS03120 or IEK_RS01765 or IEK_RS10495
   MetaNetX MNXR854

35. Arsenate transport via permease (ASO4t)
   arsenate [extracellular space] ⇌ arsenate [cytosol]
   Genes: IEK_RS01765 or IEK_RS10495 or IEK_RS03120
   MetaNetX MNXR66725

36. L-aspartate reversible transport via proton symport (ASPt2r)
   L-aspartate [extracellular space] + H+ [extracellular space] ⇌ L-aspartate [cytosol] + H+ [cytosol]
   Genes: IEK_RS18355 or IEK_RS19845
   MetaNetX MNXR873

37. Transport of (R)-3-hydroxybutanoate [extraorganism-cytosol](passive) (BHBtp)
   (R)-3-hydroxybutyrate [extracellular space] ⇌ (R)-3-hydroxybutyrate [cytosol]
   Genes: IEK_RS16440
   MetaNetX MNXR29431

38. R R butanediol transport inout via diffusion reversible (BTDt1_RR)
   R R 2 3 Butanediol [cytosol] ⇌ R R 2 3 Butanediol [extracellular space]

39. Biotin transport via ABC system (BTNabc)
   ATP [cytosol] + Biotin [extracellular space] + H2O [cytosol] → ADP [cytosol] + Biotin [cytosol] + H+ [cytosol] + phosphate [cytosol]
   Genes: 1053192.3.1959_16.peg or 1053192.3.627_16.peg
   MetaNetX MNXR27598

40. butanesulfonate transport via ABC system (BUTSO3abc)
   ATP [cytosol] + butanesulfonate [extracellular space] + H2O [cytosol] → ADP [cytosol] + butanesulfonate [cytosol] + H+ [cytosol] + phosphate [cytosol]
   Genes: IEK_RS12950 and IEK_RS12945 and IEK_RS12955
   MetaNetX MNXR55116

41. Butyrate Transport via Proton Symport, Reversible (BUTt2r)
   Butyrate [extracellular space] + H+ [extracellular space] ⇌ Butyrate [cytosol] + H+ [cytosol]
   Genes: IEK_RS11270
   MetaNetX MNXR96353

42. Benzamide transport via proton symport (BZAMt2r)
   Benzamide [extracellular space] + H+ [extracellular space] ⇌ Benzamide [cytosol] + H+ [cytosol]

43. beta-glucuronidase reaction product export Benzoate (BZte)
   benzoate [cytosol] → benzoate [extracellular space]

44. Calcium transport via proton antiport, irreversible (CAt4i)
   calcium(2+) [extracellular space] + H+ [cytosol] → calcium(2+) [cytosol] + H+ [extracellular space]
   Genes: WP_002105682.1 or IEK_RS24430
   MetaNetX MNXR1036

45. cadmium transport out via ABC system (CD2abc1), EC 3.6.3.3, 3.6.3.46
   ATP [cytosol] + Cadmium [cytosol] + H2O [cytosol] → ADP [cytosol] + Cadmium [extracellular space] + H+ [cytosol] + phosphate [cytosol]
   Genes: IEK_RS24475 or IEK_RS11805 or IEK_RS09110
   MetaNetX MNXR19981

46. cadmium transport out via antiport, reversible (CD2t6r)
   Cadmium [cytosol] + H+ [extracellular space] + potassium [extracellular space] ⇌ Cadmium [extracellular space] + H+ [cytosol] + potassium [cytosol]
   Genes: IEK_RS18530
   MetaNetX MNXR79902

47. potassium transport via uniport reversible (facilitated diffusion) (Kt1r)
   potassium [extracellular space] ⇌ potassium [cytosol]
   MetaNetX MNXR3189

48. potassium proton antiporter irreversible (Kt3)
   H+ [extracellular space] + potassium [cytosol] → H+ [cytosol] + potassium [extracellular space]
   Genes: IEK_RS20440 or IEK_RS20485 or IEK_RS07825

49. H+/K+ Gastric/Non-Gastric P-ATPase And ABC ATPase (HKt), EC 3.6.3.10, 3.6.3.12
   ATP [cytosol] + H2O [cytosol] + potassium [extracellular space] → ADP [cytosol] + H+ [extracellular space] + potassium [cytosol] + phosphate [cytosol]
   Genes: IEK_RS23005 or IEK_RS23010 or IEK_RS23000
   MetaNetX MNXR100657

50. Zinc transport out via antiport (ZN2t4)
   H+ [extracellular space] + potassium [extracellular space] + Zinc [cytosol] ⇌ H+ [cytosol] + potassium [cytosol] + Zinc [extracellular space]
   Genes: IEK_RS18530
   MetaNetX MNXR27629

51. zinc transport via ABC system (ZNabc), EC 3.6.3.5
   ATP [cytosol] + H2O [cytosol] + Zinc [extracellular space] → ADP [cytosol] + H+ [cytosol] + phosphate [cytosol] + Zinc [cytosol]
   Genes: IEK_RS06195 and IEK_RS17190 and IEK_RS06200
   MetaNetX MNXR5385

52. cellobiose transport via PEPPyr PTS (CELBpts)
   cellobiose [extracellular space] + Phosphoenolpyruvate [cytosol] → 6-Phospho-beta-D-glucosyl-(1,4)-D-glucose [cytosol] + Pyruvate [cytosol]
   Genes: ((IEK_RS22790 or IEK_RS01855 or IEK_RS01825) and (IEK_RS22780 or IEK_RS01820 or IEK_RS01850)) or (IEK_RS22785 or IEK_RS01845 or IEK_RS01815)
   MetaNetX MNXR66727

53. L-cysteinylglycine transport via ABC system (CGLYabc)
   ATP [cytosol] + L-cysteinylglycine [extracellular space] + H2O [cytosol] → ADP [cytosol] + L-cysteinylglycine [cytosol] + H+ [cytosol] + phosphate [cytosol]
   Genes: (IEK_RS22300 or IEK_RS25510 or IEK_RS25680 or IEK_RS21105) or (IEK_RS16240 or IEK_RS22735 or IEK_RS25520 or IEK_RS22310 or IEK_RS25690 or IEK_RS21115 or IEK_RS15710) or (IEK_RS21110 or IEK_RS25685 or IEK_RS25515 or IEK_RS22305) or (IEK_RS25655 or IEK_RS21095 or IEK_RS17165 or IEK_RS21125 or IEK_RS13120 or IEK_RS13285 or IEK_RS18080 or IEK_RS09935 or IEK_RS25675 or IEK_RS09940 or IEK_RS22320 or IEK_RS25650 or IEK_RS22535 or IEK_RS09930 or IEK_RS25530)
   MetaNetX MNXR1130

54. choline transport via proton symport, reversible (CHLt2r)
   Choline [extracellular space] + H+ [extracellular space] ⇌ Choline [cytosol] + H+ [cytosol]
   Genes: IEK_RS00635
   MetaNetX MNXR1146

55. citrate transport in via proton symport (CITt2)
   Citrate [extracellular space] + H+ [extracellular space] → Citrate [cytosol] + H+ [cytosol]

56. CO2 Transporter via Diffusion (CO2t)
   CO2 [extracellular space] ⇌ CO2 [cytosol]
   MetaNetX MNXR96810

57. cobalt transport in/out via permease (no H+) (COBALTt5)
   Co2+ [cytosol] ⇌ Co2+ [extracellular space]
   Genes: WP_000618083.1 or IEK_RS07270 or IEK_RS17120
   MetaNetX MNXR82021

58. Crotono-betaine ABC transport (CTBTabc)
   ATP [cytosol] + crotonobetaine [extracellular space] + H2O [cytosol] → ADP [cytosol] + crotonobetaine [cytosol] + H+ [cytosol] + phosphate [cytosol]
   Genes: (IEK_RS13605 or IEK_RS16165) and (IEK_RS16170 or IEK_RS13600) and (IEK_RS13595 or IEK_RS16165)
   MetaNetX MNXR1315

59. L-cysteine reversible transport via proton symport (CYSt2r)
   L-cysteine [extracellular space] + H+ [extracellular space] ⇌ L-cysteine [cytosol] + H+ [cytosol]

60. Dextrin uptake via ABC transporter (DEXTRINabc)
   ATP [cytosol] + Dextrin [extracellular space] + H2O [cytosol] → ADP [cytosol] + Dextrin [cytosol] + H+ [cytosol] + phosphate [cytosol]

61. Gemcitabine (2,2-difluorodeoxycytidine) Purine nucleoside ABC transporter (DFDCYTDabc)
   ATP [cytosol] + Gemcitabine [extracellular space] + H2O [cytosol] → ADP [cytosol] + Gemcitabine [cytosol] + H+ [cytosol] + phosphate [cytosol]

62. 2,2-Difluorodeoxyuridine export (DFDURIte)
   2,2-Difluorodeoxyuridine [cytosol] → 2,2-Difluorodeoxyuridine [extracellular space]

63. Deoxyribose transport via ABC system (DRIBabc)
   ATP [cytosol] + 2-deoxy-D-ribose [extracellular space] + H2O [cytosol] → ADP [cytosol] + 2-deoxy-D-ribose [cytosol] + H+ [cytosol] + phosphate [cytosol]
   Genes: IEK_RS23435 and (IEK_RS23445 or IEK_RS22965) and IEK_RS23450 and (IEK_RS23440 or IEK_RS22970)
   MetaNetX MNXR53371

64. D-Lactate Transport via Proton Symport (D_LACt2)
   H+ [extracellular space] + D-lactate [extracellular space] ⇌ H+ [cytosol] + D-lactate [cytosol]
   MetaNetX MNXR97838

65. ethanesulfonate transport via ABC system (ETHSO3abc)
   ATP [cytosol] + ethanesulfonate [extracellular space] + H2O [cytosol] → ADP [cytosol] + ethanesulfonate [cytosol] + H+ [cytosol] + phosphate [cytosol]
   Genes: IEK_RS12950 and IEK_RS12945 and IEK_RS12955
   MetaNetX MNXR68817

66. ethanol reversible transport via proton symport (ETOHt2r)
   Ethanol [extracellular space] + H+ [extracellular space] ⇌ Ethanol [cytosol] + H+ [cytosol]

67. 5-fluorocytosine transport via Faciliated Diffusion (FCSNt)
   5-Fluorocytosine [extracellular space] ⇌ 5-Fluorocytosine [cytosol]
   Genes: 1053192.3.1034.peg

68. iron (II) transport via ABC system (FE2abc)
   ATP [cytosol] + Fe2+ [extracellular space] + H2O [cytosol] → ADP [cytosol] + Fe2+ [cytosol] + H+ [cytosol] + phosphate [cytosol]
   Genes: IEK_RS23215 or IEK_RS23220 or IEK_RS03660
   MetaNetX MNXR2211

69. iron (III) transport via ABC system (FE3abc), EC 3.6.3.30
   ATP [cytosol] + Fe3+ [extracellular space] + H2O [cytosol] → ADP [cytosol] + Fe3+ [cytosol] + H+ [cytosol] + phosphate [cytosol]
   MetaNetX MNXR2227

70. Ferrichrome transport via ABC module (FECRMabc)
   ATP [cytosol] + Ferrichrome [extracellular space] + H2O [cytosol] → ADP [cytosol] + Ferrichrome [cytosol] + H+ [cytosol] + phosphate [cytosol]
   Genes: unknown genes and (IEK_RS24845 or IEK_RS10475 or IEK_RS00945)
   MetaNetX MNXR2233

71. iron (III) dicitrate transport via ABC system (FEDCabc)
   ATP [cytosol] + 2 Citrate [extracellular space] + Fe3+ [extracellular space] + H2O [cytosol] → ADP [cytosol] + 2 Citrate [cytosol] + Fe3+ [cytosol] + H+ [cytosol] + phosphate [cytosol]
   Genes: IEK_RS16295 or IEK_RS10480
   MetaNetX MNXR2236

72. Folate Transport by ABCa11 (FOLABCCte)
   ATP [cytosol] + Folate [cytosol] + H2O [cytosol] → ADP [cytosol] + Folate [extracellular space] + H+ [cytosol] + phosphate [cytosol]
   Genes: 1053192.3.5232_26.peg or 1053192.3.5233_27.peg or 1053192.3.5234_27.peg

73. formate transport in via proton symport (FORt2r)
   Formate [extracellular space] + H+ [extracellular space] ⇌ Formate [cytosol] + H+ [cytosol]
   Genes: IEK_RS10020
   MetaNetX MNXR2278

74. D-fructose transport via PEP:Pyr PTS (FRUpts)
   D-Fructose [extracellular space] + Phosphoenolpyruvate [cytosol] → D-Fructose 1-phosphate [cytosol] + Pyruvate [cytosol]
   Genes: IEK_RS09175 and unknown gene and IEK_RS09175 and IEK_RS09175 and IEK_RS07455
   MetaNetX MNXR82881

75. Transport of D-Fructose via Uniport (FRUt1r)
   D-Fructose [extracellular space] ⇌ D-Fructose [cytosol]
   MetaNetX MNXR99663

76. Galactitol transport via PEP:Pyr PTS (GALTpts)
   galactitol [extracellular space] + Phosphoenolpyruvate [cytosol] → Galactitol 1-phosphate [cytosol] + Pyruvate [cytosol]
   Genes: IEK_RS07455 and unknown genes
   MetaNetX MNXR2532

77. D-glucosamine transport via PEP:Pyr PTS (GAMpts)
   D-Glucosamine [extracellular space] + Phosphoenolpyruvate [cytosol] → D-Glucosamine 6-phosphate [cytosol] + Pyruvate [cytosol]
   Genes: IEK_RS07455 and unknown gene
   MetaNetX MNXR2545

78. gbbtn[c] ABC transport (GBBTNabc)
   ATP [cytosol] + gamma-butyrobetaine [extracellular space] + H2O [cytosol] → ADP [cytosol] + gamma-butyrobetaine [cytosol] + H+ [cytosol] + phosphate [cytosol]
   Genes: (IEK_RS13605 or IEK_RS16165) and (IEK_RS13600 or IEK_RS16170) and (IEK_RS16165 or IEK_RS13595)
   MetaNetX MNXR93926

79. Glycoaldehydye reversible transport (GCALDt)
   glycolaldehyde [extracellular space] ⇌ glycolaldehyde [cytosol]
   MetaNetX MNXR2566

80. D-gluconate transport via proton symport, reversible (GLCNt2r)
   D-gluconate [extracellular space] + H+ [extracellular space] ⇌ D-gluconate [cytosol] + H+ [cytosol]
   Genes: IEK_RS28490 or IEK_RS16210
   MetaNetX MNXR2667

81. D-glucose transport via ABC system (GLCabc), EC 3.6.3.17
   ATP [cytosol] + D-glucose [extracellular space] + H2O [cytosol] → ADP [cytosol] + D-glucose [cytosol] + H+ [cytosol] + phosphate [cytosol]
   Genes: IEK_RS12530
   MetaNetX MNXR93922

82. D-glucose transport via PEP:Pyr PTS (GLCpts)
   D-glucose [extracellular space] + Phosphoenolpyruvate [cytosol] → D-Glucose 6-phosphate [cytosol] + Pyruvate [cytosol]
   Genes: (IEK_RS01240 and unknown genes and IEK_RS07455 and unknown gene and IEK_RS01240) or (IEK_RS24690 and IEK_RS24690)
   MetaNetX MNXR93928

83. L-glutamate transport via proton symport, reversible (GLUt2r)
   L-glutamate [extracellular space] + H+ [extracellular space] ⇌ L-glutamate [cytosol] + H+ [cytosol]
   Genes: IEK_RS20055 or (IEK_RS19845 or IEK_RS18355)
   MetaNetX MNXR31615

84. Glycyl-L-asparagine transport via ABC system (GLYASNabc)
   ATP [cytosol] + Glycyl-L-asparagine [extracellular space] + H2O [cytosol] → ADP [cytosol] + Glycyl-L-asparagine [cytosol] + H+ [cytosol] + phosphate [cytosol]
   Genes: (IEK_RS25510 or IEK_RS22300 or IEK_RS21105 or IEK_RS25680) or (IEK_RS16240 or IEK_RS25520 or IEK_RS22735 or IEK_RS25690 or IEK_RS21115 or IEK_RS22310 or IEK_RS15710) or (IEK_RS25515 or IEK_RS25685 or IEK_RS21110 or IEK_RS22305) or (IEK_RS09930 or IEK_RS25530 or IEK_RS09940 or IEK_RS25675 or IEK_RS09935 or IEK_RS18080 or IEK_RS13285 or IEK_RS22535 or IEK_RS25650 or IEK_RS22320 or IEK_RS13120 or IEK_RS21125 or IEK_RS21095 or IEK_RS25655 or IEK_RS17165)
   MetaNetX MNXR66738

85. Glycyl-L-aspartate transport via ABC system (GLYASPabc)
   ATP [cytosol] + Glycyl-L-aspartate [extracellular space] + H2O [cytosol] → ADP [cytosol] + Glycyl-L-aspartate [cytosol] + H+ [cytosol] + phosphate [cytosol]
   Genes: (IEK_RS25510 or IEK_RS22300 or IEK_RS21105 or IEK_RS25680) or (IEK_RS22310 or IEK_RS25690 or IEK_RS21115 or IEK_RS15710 or IEK_RS16240 or IEK_RS22735 or IEK_RS25520) or (IEK_RS25515 or IEK_RS25685 or IEK_RS21110 or IEK_RS22305) or (IEK_RS09930 or IEK_RS25530 or IEK_RS13285 or IEK_RS18080 or IEK_RS25675 or IEK_RS09935 or IEK_RS09940 or IEK_RS22320 or IEK_RS25650 or IEK_RS22535 or IEK_RS13120 or IEK_RS21125 or IEK_RS25655 or IEK_RS21095 or IEK_RS17165)
   MetaNetX MNXR66732

86. Glycine betaine transport via ABC system (GLYBabc)
   ATP [cytosol] + glycine betaine [extracellular space] + H2O [cytosol] → ADP [cytosol] + glycine betaine [cytosol] + H+ [cytosol] + phosphate [cytosol]
   Genes: ((IEK_RS13605 or IEK_RS16165) and (IEK_RS13595 or IEK_RS16165) and (IEK_RS16170 or IEK_RS13600)) or (IEK_RS13600 or IEK_RS16170)
   MetaNetX MNXR2744

87. Glycine betaine transport via proton symport, reversible (GLYBt2r)
   glycine betaine [extracellular space] + H+ [extracellular space] ⇌ glycine betaine [cytosol] + H+ [cytosol]
   Genes: IEK_RS01700
   MetaNetX MNXR2745

88. sn-Glycerol 3-phosphate transport via ABC system (GLYC3Pabc), EC 3.6.3.20
   ATP [cytosol] + Glycerol 3-phosphate [extracellular space] + H2O [cytosol] → ADP [cytosol] + Glycerol 3-phosphate [cytosol] + H+ [cytosol] + phosphate [cytosol]
   Genes: IEK_RS23930 or (IEK_RS23915 or IEK_RS12515) or (IEK_RS23920 or IEK_RS12510) or IEK_RS23925
   MetaNetX MNXR2750

89. glycerol-3-phosphate transport in via proton symport irreversible (GLYC3Pti)
   Glycerol 3-phosphate [extracellular space] + H+ [extracellular space] → Glycerol 3-phosphate [cytosol] + H+ [cytosol]
   Genes: WP_000466380.1 or IEK_RS23475

90. Gly-Cys ABC transporter (GLYCYSabc)
   ATP [cytosol] + Gly-Cys [extracellular space] + H2O [cytosol] → ADP [cytosol] + Gly-Cys [cytosol] + H+ [cytosol] + phosphate [cytosol]
   Genes: (IEK_RS25680 or IEK_RS21105 or IEK_RS22300 or IEK_RS25510) or (IEK_RS21115 or IEK_RS25690 or IEK_RS22310 or IEK_RS15710 or IEK_RS16240 or IEK_RS25520 or IEK_RS22735) or (IEK_RS21110 or IEK_RS25515 or IEK_RS25685 or IEK_RS22305) or (IEK_RS17165 or IEK_RS25655 or IEK_RS21095 or IEK_RS21125 or IEK_RS13120 or IEK_RS25650 or IEK_RS22320 or IEK_RS22535 or IEK_RS13285 or IEK_RS18080 or IEK_RS09940 or IEK_RS25675 or IEK_RS09935 or IEK_RS25530 or IEK_RS09930)
   MetaNetX MNXR29608

91. Glycerol Transport via Channel (GLYCt)
   Glycerol [cytosol] ⇌ Glycerol [extracellular space]
   Genes: IEK_RS21730
   MetaNetX MNXR100343

92. Glycyl-L-glutamine transport via ABC system (GLYGLNabc)
   ATP [cytosol] + Glycyl-L-glutamine [extracellular space] + H2O [cytosol] → ADP [cytosol] + Glycyl-L-glutamine [cytosol] + H+ [cytosol] + phosphate [cytosol]
   Genes: (IEK_RS22300 or IEK_RS25510 or IEK_RS21105 or IEK_RS25680) or (IEK_RS15710 or IEK_RS25690 or IEK_RS21115 or IEK_RS22310 or IEK_RS22735 or IEK_RS25520 or IEK_RS16240) or (IEK_RS22305 or IEK_RS25685 or IEK_RS25515 or IEK_RS21110) or (IEK_RS21125 or IEK_RS13120 or IEK_RS21095 or IEK_RS25655 or IEK_RS17165 or IEK_RS09930 or IEK_RS25530 or IEK_RS25675 or IEK_RS09935 or IEK_RS09940 or IEK_RS18080 or IEK_RS13285 or IEK_RS22535 or IEK_RS25650 or IEK_RS22320)
   MetaNetX MNXR66739

93. Glycyl-L-glutamate transport via ABC system (GLYGLUabc)
   ATP [cytosol] + Glycyl-L-glutamate [extracellular space] + H2O [cytosol] → ADP [cytosol] + Glycyl-L-glutamate [cytosol] + H+ [cytosol] + phosphate [cytosol]
   Genes: (IEK_RS21105 or IEK_RS25680 or IEK_RS25510 or IEK_RS22300) or (IEK_RS16240 or IEK_RS22735 or IEK_RS25520 or IEK_RS21115 or IEK_RS25690 or IEK_RS22310 or IEK_RS15710) or (IEK_RS25515 or IEK_RS25685 or IEK_RS21110 or IEK_RS22305) or (IEK_RS09930 or IEK_RS25530 or IEK_RS25675 or IEK_RS09940 or IEK_RS09935 or IEK_RS13285 or IEK_RS18080 or IEK_RS22535 or IEK_RS22320 or IEK_RS25650 or IEK_RS13120 or IEK_RS21125 or IEK_RS21095 or IEK_RS25655 or IEK_RS17165)
   MetaNetX MNXR66729

94. Transport of Glycylleucine by the Apical Pept1 Amino Acid Transporters (GLYLEUPEPT1tc)
   Glycylleucine [extracellular space] + H+ [extracellular space] → Glycylleucine [cytosol] + H+ [cytosol]
   Genes: (IEK_RS25680 or IEK_RS21105 or IEK_RS22300 or IEK_RS25510) or (IEK_RS25520 or IEK_RS22735 or IEK_RS16240 or IEK_RS15710 or IEK_RS22310 or IEK_RS25690 or IEK_RS21115) or (IEK_RS22305 or IEK_RS25685 or IEK_RS25515 or IEK_RS21110) or (IEK_RS17165 or IEK_RS25655 or IEK_RS21095 or IEK_RS21125 or IEK_RS13120 or IEK_RS22320 or IEK_RS25650 or IEK_RS22535 or IEK_RS13285 or IEK_RS18080 or IEK_RS09940 or IEK_RS25675 or IEK_RS09935 or IEK_RS25530 or IEK_RS09930)
   MetaNetX MNXR100350